A KEGG organism pathway
Organism: Brucella suis bv. 2 Bs143CITA (Prokaryotes > Bacteria > Alphaproteobacteria > Brucella)
Genes are placed on KEGG's reference pathway by orthology. The organism may not use every step.

[Reactions]
  3-Hydroxy-3-(4-methylpent-3-en-1-yl)glutaryl-CoA => 7-Methyl-3-oxo-6-octenoyl-CoA. 3-Hydroxy-3-(4-methylpent-3-en-1-yl)glutaryl-CoA <=> 7-Methyl-3-oxo-6-octenoyl-CoA + Acetate (R08090, EC 4.1.3.4). Catalysed by hydroxymethylglutaryl-CoA lyase: BSSP1_I0009.
  (2E)-5-Methylhexa-2,4-dienoyl-CoA => 3-Hydroxy-5-methylhex-4-enoyl-CoA. (2E)-5-Methylhexa-2,4-dienoyl-CoA + H2O <=> 3-Hydroxy-5-methylhex-4-enoyl-CoA (R08093, EC 4.2.1.17). Catalysed by enoyl-CoA hydratase: BSSP1_I1984, BSSP1_II0183, BSSP1_II1043; 3-hydroxyacyl-CoA dehydrogenase / enoyl-CoA hydratase / 3-hydroxybutyryl-CoA epimerase: BSSP1_II0734.
  3-Hydroxy-5-methylhex-4-enoyl-CoA => 5-Methyl-3-oxo-4-hexenoyl-CoA. 3-Hydroxy-5-methylhex-4-enoyl-CoA + NAD+ <=> 5-Methyl-3-oxo-4-hexenoyl-CoA + NADH + H+ (R08094, EC 1.1.1.35). Catalysed by 3-hydroxyacyl-CoA dehydrogenase / enoyl-CoA hydratase / 3-hydroxybutyryl-CoA epimerase: BSSP1_II0734.
  cis-2-Methyl-5-isopropylhexa-2,5-dienoyl-CoA => 3-Hydroxy-2,6-dimethyl-5-methylene-heptanoyl-CoA. cis-2-Methyl-5-isopropylhexa-2,5-dienoyl-CoA + H2O <=> 3-Hydroxy-2,6-dimethyl-5-methylene-heptanoyl-CoA (R06411, EC 4.2.1.17). Catalysed by enoyl-CoA hydratase: BSSP1_I1984, BSSP1_II0183, BSSP1_II1043; 3-hydroxyacyl-CoA dehydrogenase / enoyl-CoA hydratase / 3-hydroxybutyryl-CoA epimerase: BSSP1_II0734.
  trans-2-Methyl-5-isopropylhexa-2,5-dienoyl-CoA => 3-Hydroxy-2,6-dimethyl-5-methylene-heptanoyl-CoA. trans-2-Methyl-5-isopropylhexa-2,5-dienoyl-CoA + H2O <=> 3-Hydroxy-2,6-dimethyl-5-methylene-heptanoyl-CoA (R06412, EC 4.2.1.17). Catalysed by enoyl-CoA hydratase: BSSP1_I1984, BSSP1_II0183, BSSP1_II1043; 3-hydroxyacyl-CoA dehydrogenase / enoyl-CoA hydratase / 3-hydroxybutyryl-CoA epimerase: BSSP1_II0734.

Name of this pathway: Pinene, camphor and geraniol degradation - Brucella suis bv. 2 Bs143CITA
KEGG pathway bsui00907
Class: Metabolism > Metabolism of terpenoids and polyketides
